Biosynthesis of cofactors - Enterobacter sp. LU1
KEGG pathway entl01240
Organism: Enterobacter sp. LU1 (Prokaryotes > Bacteria > Enterobacteria > Enterobacter)
Derived from the reference map by orthology, which does not show that the pathway is active here.
Only part of this genome's gene assignments is listed here.
Class: Pathway map

[Heme biosynthesis, plants and bacteria, glutamate => heme (module M00121, complete in this genome)]
1) L-Glutamate => L-Glutamyl-tRNA(Glu). tRNA(Glu) + L-Glutamate + ATP <=> L-Glutamyl-tRNA(Glu) + Diphosphate + AMP (R05578, EC 6.1.1.17). Catalysed by glutamyl-tRNA synthetase: gltX (FZF21_17125).
2) L-Glutamyl-tRNA(Glu) => (S)-4-Amino-5-oxopentanoate. L-Glutamyl-tRNA(Glu) + NADPH + H+ <=> (S)-4-Amino-5-oxopentanoate + tRNA(Glu) + NADP+ (R04109, EC 1.2.1.70). Catalysed by glutamyl-tRNA reductase: hemA (FZF21_19980).
3) (S)-4-Amino-5-oxopentanoate => 5-Aminolevulinate. Reaction R02272.
4) 5-Aminolevulinate => Porphobilinogen. 2 5-Aminolevulinate <=> Porphobilinogen + 2 H2O (R00036, EC 4.2.1.24). Catalysed by porphobilinogen synthase: hemB (FZF21_05530).
5) Porphobilinogen => Hydroxymethylbilane. 4 Porphobilinogen + H2O <=> Hydroxymethylbilane + 4 Ammonia (R00084, EC 2.5.1.61). Catalysed by hydroxymethylbilane synthase: hemC (FZF21_09085).
6) Hydroxymethylbilane => Uroporphyrinogen III. Hydroxymethylbilane <=> Uroporphyrinogen III + H2O (R03165, EC 4.2.1.75). Catalysed by uroporphyrinogen-III synthase: hemD (FZF21_09090).
7) Uroporphyrinogen III => Coproporphyrinogen III. Uroporphyrinogen III <=> Coproporphyrinogen III + 4 CO2 (R03197, EC 4.1.1.37). Catalysed by uroporphyrinogen decarboxylase: hemE (FZF21_08680).
8) Coproporphyrinogen III => Protoporphyrinogen IX. Coproporphyrinogen III + Oxygen <=> Protoporphyrinogen IX + 2 CO2 + 2 H2O (R03220, EC 1.3.3.3). Catalysed by coproporphyrinogen III oxidase: hemF (FZF21_16985). Alternatively: Coproporphyrinogen III + 2 S-Adenosyl-L-methionine <=> Protoporphyrinogen IX + 2 CO2 + 2 L-Methionine + 2 5'-Deoxyadenosine (R06895, EC 1.3.98.3). Catalysed by oxygen-independent coproporphyrinogen III oxidase: hemN (FZF21_10340).
9) Protoporphyrinogen IX => Protoporphyrin. Protoporphyrinogen IX + 3 Quinone <=> Protoporphyrin + 3 Hydroquinone (R09489, EC 1.3.5.3). Catalysed by menaquinone-dependent protoporphyrinogen oxidase: hemG (FZF21_11185).
10) Protoporphyrin => Heme. Protoporphyrin + Fe2+ <=> Heme + 2 H+ (R00310, EC 4.98.1.1). Catalysed by protoporphyrin/coproporphyrin ferrochelatase: hemH (FZF21_04885).

[Thiamine biosynthesis, prokaryotes, AIR (+ DXP/tyrosine) => TMP/TPP (module M00127, complete in this genome)]
1) Sulfur-carrier protein => Adenylyl-[sulfur-carrier protein]. Sulfur-carrier protein + ATP <=> Adenylyl-[sulfur-carrier protein] + Diphosphate (R07459, EC 2.7.7.73). Catalysed by sulfur carrier protein ThiS adenylyltransferase: thiF (FZF21_08705).
2) Adenylyl-[sulfur-carrier protein] => Thiocarboxy-[sulfur-carrier protein]. [Enzyme]-S-sulfanylcysteine + Adenylyl-[sulfur-carrier protein] + Reduced acceptor <=> AMP + Thiocarboxy-[sulfur-carrier protein] + [Enzyme]-cysteine + Acceptor (R07461, EC 2.8.1.4). Catalysed by tRNA uracil 4-sulfurtransferase: thiI (FZF21_05270).
3) New starting compound: L-Tyrosine => Iminoglycine. L-Tyrosine + S-Adenosyl-L-methionine + Reduced acceptor <=> Iminoglycine + 4-Cresol + 5'-Deoxyadenosine + L-Methionine + Acceptor (R10246, EC 4.1.99.19). Catalysed by 2-iminoacetate synthase: thiH (FZF21_08720).
4) 1-Deoxy-D-xylulose 5-phosphate + Iminoglycine + Thiocarboxy-[sulfur-carrier protein] => 2-[(2R,5Z)-2-Carboxy-4-methylthiazol-5(2H)-ylidene]ethyl phosphate. 1-Deoxy-D-xylulose 5-phosphate + Iminoglycine + Thiocarboxy-[sulfur-carrier protein] <=> 2-[(2R,5Z)-2-Carboxy-4-methylthiazol-5(2H)-ylidene]ethyl phosphate + Sulfur-carrier protein + 2 H2O (R10247, EC 2.8.1.10). Catalysed by thiazole synthase: thiG (FZF21_08715).
5) 2-[(2R,5Z)-2-Carboxy-4-methylthiazol-5(2H)-ylidene]ethyl phosphate => 2-(2-Carboxy-4-methylthiazol-5-yl)ethyl phosphate. Reaction R09977.
6) New starting compound: Aminoimidazole ribotide => 4-Amino-2-methyl-5-(phosphooxymethyl)pyrimidine. Aminoimidazole ribotide + S-Adenosyl-L-methionine <=> 4-Amino-2-methyl-5-(phosphooxymethyl)pyrimidine + 5'-Deoxyadenosine + L-Methionine + Formate + CO (R03472, EC 4.1.99.17). Catalysed by phosphomethylpyrimidine synthase: thiC (FZF21_08695).
7) 4-Amino-2-methyl-5-(phosphooxymethyl)pyrimidine => 4-Amino-5-hydroxymethyl-2-methylpyrimidine diphosphate. Reaction R04509.
8) 4-Amino-5-hydroxymethyl-2-methylpyrimidine diphosphate + 2-(2-Carboxy-4-methylthiazol-5-yl)ethyl phosphate => Thiamin monophosphate. 4-Amino-5-hydroxymethyl-2-methylpyrimidine diphosphate + 2-(2-Carboxy-4-methylthiazol-5-yl)ethyl phosphate <=> Thiamin monophosphate + Diphosphate + CO2 (R10712, EC 2.5.1.3). Catalysed by thiamine-phosphate pyrophosphorylase: thiE (FZF21_08700).
9) Thiamin monophosphate => Thiamin diphosphate. ATP + Thiamin monophosphate <=> ADP + Thiamin diphosphate (R00617, EC 2.7.4.16). Catalysed by thiamine-monophosphate kinase: thiL (FZF21_05295).

[Menaquinone biosynthesis, chorismate (+ polyprenyl-PP) => menaquinol (module M00116, complete in this genome)]
1) Chorismate <=> Isochorismate (R01717, EC 5.4.4.2). Catalysed by menaquinone-specific isochorismate synthase: menF (FZF21_17590).
2) Isochorismate => 2-Succinyl-5-enolpyruvyl-6-hydroxy-3-cyclohexene-1-carboxylate. Isochorismate + 2-Oxoglutarate <=> 2-Succinyl-5-enolpyruvyl-6-hydroxy-3-cyclohexene-1-carboxylate + CO2 (R08165, EC 2.2.1.9). Catalysed by 2-succinyl-5-enolpyruvyl-6-hydroxy-3-cyclohexene-1-carboxylate synthase: menD (FZF21_17595).
3) 2-Succinyl-5-enolpyruvyl-6-hydroxy-3-cyclohexene-1-carboxylate => (1R,6R)-6-Hydroxy-2-succinylcyclohexa-2,4-diene-1-carboxylate. Reaction R08166.
4) (1R,6R)-6-Hydroxy-2-succinylcyclohexa-2,4-diene-1-carboxylate => 2-Succinylbenzoate. 2-Succinylbenzoate + H2O <=> (1R,6R)-6-Hydroxy-2-succinylcyclohexa-2,4-diene-1-carboxylate (R04031, EC 4.2.1.113). Catalysed by o-succinylbenzoate synthase: menC (FZF21_17610).
5) 2-Succinylbenzoate => 2-Succinylbenzoyl-CoA. ATP + 2-Succinylbenzoate + CoA <=> AMP + Diphosphate + 2-Succinylbenzoyl-CoA (R04030, EC 6.2.1.26). Catalysed by o-succinylbenzoate---CoA ligase: menE (FZF21_17615).
6) 2-Succinylbenzoyl-CoA => 1,4-Dihydroxy-2-naphthoyl-CoA. 2-Succinylbenzoyl-CoA <=> 1,4-Dihydroxy-2-naphthoyl-CoA + H2O (R07263, EC 4.1.3.36). Catalysed by naphthoate synthase: menB (FZF21_17605).
7) 1,4-Dihydroxy-2-naphthoyl-CoA => 1,4-Dihydroxy-2-naphthoate. 1,4-Dihydroxy-2-naphthoyl-CoA + H2O <=> 1,4-Dihydroxy-2-naphthoate + CoA (R07262, EC 3.1.2.28). Catalysed by 1,4-dihydroxy-2-naphthoyl-CoA hydrolase: menI (FZF21_00805).
8) 1,4-Dihydroxy-2-naphthoate + all-trans-Polyprenyl diphosphate => Demethylmenaquinol. all-trans-Polyprenyl diphosphate + 1,4-Dihydroxy-2-naphthoate <=> Demethylmenaquinol + Diphosphate + CO2 (R10757, EC 2.5.1.74). Catalysed by 1,4-dihydroxy-2-naphthoate polyprenyltransferase: menA (FZF21_10715).
9) Demethylmenaquinol => Menaquinol. Reaction R09736.

[Pyridoxal phosphate biosynthesis, erythrose-4P => pyridoxal-P (module M00124, complete in this genome)]
1) D-Erythrose 4-phosphate <=> 4-Phospho-D-erythronate. D-Erythrose 4-phosphate + NAD+ + H2O <=> 4-Phospho-D-erythronate + NADH + H+ (R01825, EC 1.2.1.72). Catalysed by D-erythrose 4-phosphate dehydrogenase: epd (FZF21_14210).
2) 4-Phospho-D-erythronate <=> 2-Oxo-3-hydroxy-4-phosphobutanoate. 4-Phospho-D-erythronate + NAD+ <=> 2-Oxo-3-hydroxy-4-phosphobutanoate + NADH + H+ (R04210, EC 1.1.1.290). Catalysed by erythronate-4-phosphate dehydrogenase: pdxB (FZF21_17320).
3) 2-Oxo-3-hydroxy-4-phosphobutanoate <=> O-Phospho-4-hydroxy-L-threonine. O-Phospho-4-hydroxy-L-threonine + 2-Oxoglutarate <=> 2-Oxo-3-hydroxy-4-phosphobutanoate + L-Glutamate (R05085, EC 2.6.1.52). Catalysed by phosphoserine aminotransferase: serC (FZF21_02330).
4) O-Phospho-4-hydroxy-L-threonine => 2-Amino-3-oxo-4-phosphonooxybutyrate. O-Phospho-4-hydroxy-L-threonine + NAD+ <=> 2-Amino-3-oxo-4-phosphonooxybutyrate + NADH + H+ (R05681, EC 1.1.1.262). Catalysed by 4-hydroxythreonine-4-phosphate dehydrogenase: pdxA (FZF21_06545).
5) 2-Amino-3-oxo-4-phosphonooxybutyrate => 3-Amino-2-oxopropyl phosphate. 2-Amino-3-oxo-4-phosphonooxybutyrate <=> 3-Amino-2-oxopropyl phosphate + CO2 (R07406, EC 1.1.1.262). Catalysed by 4-hydroxythreonine-4-phosphate dehydrogenase: pdxA.
6) 3-Amino-2-oxopropyl phosphate => Pyridoxine phosphate. 3-Amino-2-oxopropyl phosphate + 1-Deoxy-D-xylulose 5-phosphate <=> Pyridoxine phosphate + Orthophosphate + 2 H2O (R05838, EC 2.6.99.2). Catalysed by pyridoxine 5-phosphate synthase: pdxJ (FZF21_16420).
7) Pyridoxine phosphate => Pyridoxal phosphate. Pyridoxine phosphate + Oxygen <=> Hydrogen peroxide + Pyridoxal phosphate (R00278, EC 1.4.3.5). Catalysed by pyridoxamine 5'-phosphate oxidase: pdxH (FZF21_00435).

[Ubiquinone biosynthesis, prokaryotes, chorismate (+ polyprenyl-PP) => ubiquinol (module M00117, complete in this genome)]
1) Chorismate <=> 4-Hydroxybenzoate. Reaction R01302.
2) 4-Hydroxybenzoate + all-trans-Polyprenyl diphosphate => 4-Hydroxy-3-polyprenylbenzoate. all-trans-Polyprenyl diphosphate + 4-Hydroxybenzoate <=> 4-Hydroxy-3-polyprenylbenzoate + Diphosphate (R05000, EC 2.5.1.39). Catalysed by 4-hydroxybenzoate polyprenyltransferase: ubiA (FZF21_08495).
3) 4-Hydroxy-3-polyprenylbenzoate => 2-Polyprenylphenol. Reaction R04985.
4) 2-Polyprenylphenol => 2-Polyprenyl-6-hydroxyphenol. 2-Polyprenylphenol + NADPH + H+ + Oxygen <=> 2-Polyprenyl-6-hydroxyphenol + NADP+ + H2O (R08768, EC 1.14.13.240). Catalysed by 2-polyprenylphenol 6-hydroxylase: ubiI (FZF21_14285).
5) 2-Polyprenyl-6-hydroxyphenol => 2-Polyprenyl-6-methoxyphenol. 2-Polyprenyl-6-hydroxyphenol + S-Adenosyl-L-methionine <=> 2-Polyprenyl-6-methoxyphenol + S-Adenosyl-L-homocysteine (R08769, EC 2.1.1.222). Catalysed by 2-polyprenyl-6-hydroxyphenyl methylase / 3-demethylubiquinone-9 3-methyltransferase: ubiG (FZF21_17695).
6) 2-Polyprenyl-6-methoxyphenol => 2-Methoxy-6-all-trans-polyprenyl-1,4-benzoquinol. 2-Polyprenyl-6-methoxyphenol + Oxygen <=> 2-Methoxy-6-all-trans-polyprenyl-1,4-benzoquinol + H2O (R12658, EC 1.14.13.-). Catalysed by 2-octaprenyl-6-methoxyphenol hydroxylase: ubiH (FZF21_14280).
7) 2-Methoxy-6-all-trans-polyprenyl-1,4-benzoquinol => 5-Methoxy-2-methyl-3-(all-trans-polyprenyl)benzene-1,4-diol. Reaction R09737.
8) 5-Methoxy-2-methyl-3-(all-trans-polyprenyl)benzene-1,4-diol => 3-Demethylubiquinol. 5-Methoxy-2-methyl-3-(all-trans-polyprenyl)benzene-1,4-diol + Reduced acceptor + Oxygen <=> 3-Demethylubiquinol + Acceptor + H2O (R12067, EC 1.14.99.60). Catalysed by 3-demethoxyubiquinol 3-hydroxylase: ubiF (FZF21_03610).
9) 3-Demethylubiquinol => Ubiquinol. S-Adenosyl-L-methionine + 3-Demethylubiquinol <=> S-Adenosyl-L-homocysteine + Ubiquinol (R12657, EC 2.1.1.64). Catalysed by 2-polyprenyl-6-hydroxyphenyl methylase / 3-demethylubiquinone-9 3-methyltransferase: ubiG.

[Pimeloyl-ACP biosynthesis, BioC-BioH pathway, malonyl-ACP => pimeloyl-ACP (module M00572, complete in this genome)]
1) Malonyl-[acyl-carrier protein] => Malonyl-[acp] methyl ester. S-Adenosyl-L-methionine + Malonyl-[acyl-carrier protein] <=> S-Adenosyl-L-homocysteine + Malonyl-[acp] methyl ester (R09543, EC 2.1.1.197). Catalysed by malonyl-CoA O-methyltransferase: bioC (FZF21_03120).
2) Malonyl-[acp] methyl ester => 3-Ketoglutaryl-[acp] methyl ester. Malonyl-[acp] methyl ester + Malonyl-[acyl-carrier protein] <=> 3-Ketoglutaryl-[acp] methyl ester + CO2 + Acyl-carrier protein (R10115, EC 2.3.1.179, 2.3.1.41). Catalysed by 3-oxoacyl-[acyl-carrier-protein] synthase I: FZF21_11495, fabB (FZF21_17300); 3-oxoacyl-[acyl-carrier-protein] synthase II: fabF (FZF21_01525), FZF21_11480.
3) 3-Ketoglutaryl-[acp] methyl ester => 3-Hydroxyglutaryl-[acp] methyl ester. Reaction R10116.
4) 3-Hydroxyglutaryl-[acp] methyl ester => Enoylglutaryl-[acp] methyl ester. Reaction R10117.
5) Enoylglutaryl-[acp] methyl ester => Glutaryl-[acp] methyl ester. Enoylglutaryl-[acp] methyl ester + NADPH + H+ <=> Glutaryl-[acp] methyl ester + NADP+ (R10118, EC 1.3.1.10). Catalysed by enoyl-[acyl-carrier protein] reductase I: fabI (FZF21_20495).
6) Glutaryl-[acp] methyl ester => 3-Ketopimeloyl-[acp] methyl ester. Glutaryl-[acp] methyl ester + Malonyl-[acyl-carrier protein] <=> 3-Ketopimeloyl-[acp] methyl ester + CO2 + Acyl-carrier protein (R10119, EC 2.3.1.179, 2.3.1.41). Catalysed by 3-oxoacyl-[acyl-carrier-protein] synthase I: FZF21_11495, fabB; 3-oxoacyl-[acyl-carrier-protein] synthase II: fabF, FZF21_11480.
7) 3-Ketopimeloyl-[acp] methyl ester => 3-Hydroxypimeloyl-[acp] methyl ester. Reaction R10120.
8) 3-Hydroxypimeloyl-[acp] methyl ester => Enoylpimeloyl-[acp] methyl ester. Reaction R10121.
9) Enoylpimeloyl-[acp] methyl ester => Pimeloyl-[acyl-carrier protein] methyl ester. Enoylpimeloyl-[acp] methyl ester + NADPH + H+ <=> Pimeloyl-[acyl-carrier protein] methyl ester + NADP+ (R10122, EC 1.3.1.10). Catalysed by enoyl-[acyl-carrier protein] reductase I: fabI.
10) Pimeloyl-[acyl-carrier protein] methyl ester => Pimeloyl-[acyl-carrier protein]. Pimeloyl-[acyl-carrier protein] methyl ester + H2O <=> Pimeloyl-[acyl-carrier protein] + Methanol (R09725, EC 3.1.1.85). Catalysed by pimeloyl-[acyl-carrier protein] methyl ester esterase: bioH (FZF21_11855).

[Pyrimidine ribonucleotide biosynthesis, UMP => UDP/UTP,CDP/CTP (module M00052, complete in this genome)]
1) UMP <=> UDP. ATP + UMP <=> ADP + UDP (R00158, EC 2.7.4.22). Catalysed by uridylate kinase: pyrH (FZF21_05945).
2) UDP <=> UTP. ATP + UDP <=> ADP + UTP (R00156, EC 2.7.4.6). Catalysed by nucleoside-diphosphate kinase: ndk (FZF21_16645).
3) UTP => CTP. ATP + UTP + Ammonia <=> ADP + Orthophosphate + CTP (R00571, EC 6.3.4.2). Catalysed by CTP synthase: pyrG (FZF21_14880). Alternatively: ATP + UTP + L-Glutamine + H2O <=> ADP + Orthophosphate + CTP + L-Glutamate (R00573, EC 6.3.4.2). Catalysed by CTP synthase: pyrG.
4) CTP <=> CDP. ATP + CDP <=> ADP + CTP (R00570, EC 2.7.4.6). Catalysed by nucleoside-diphosphate kinase: ndk.

[Biotin biosynthesis, pimeloyl-ACP/CoA => biotin (module M00123, complete in this genome)]
1) Pimeloyl-[acyl-carrier protein] => 8-Amino-7-oxononanoate. Pimeloyl-[acyl-carrier protein] + L-Alanine <=> 8-Amino-7-oxononanoate + Acyl-carrier protein + CO2 (R10124, EC 2.3.1.47). Catalysed by 8-amino-7-oxononanoate synthase: bioF (FZF21_03125).
2) New starting compound: Pimeloyl-CoA => 8-Amino-7-oxononanoate. Pimeloyl-CoA + L-Alanine <=> 8-Amino-7-oxononanoate + CoA + CO2 (R03210, EC 2.3.1.47). Catalysed by 8-amino-7-oxononanoate synthase: bioF.
3) 8-Amino-7-oxononanoate => 7,8-Diaminononanoate. S-Adenosyl-L-methionine + 8-Amino-7-oxononanoate <=> S-Adenosyl-4-methylthio-2-oxobutanoate + 7,8-Diaminononanoate (R03231, EC 2.6.1.62). Catalysed by adenosylmethionine---8-amino-7-oxononanoate aminotransferase: bioA (FZF21_03135).
4) 7,8-Diaminononanoate => Dethiobiotin. ATP + 7,8-Diaminononanoate + CO2 <=> ADP + Orthophosphate + Dethiobiotin (R03182, EC 6.3.3.3). Catalysed by dethiobiotin synthetase: bioD (FZF21_00075), bioD (FZF21_03115).
5) Dethiobiotin => Biotin. Dethiobiotin + Sulfur donor + 2 S-Adenosyl-L-methionine + 2 e- + 2 H+ <=> Biotin + 2 L-Methionine + 2 5'-Deoxyadenosine (R01078, EC 2.8.1.6). Catalysed by biotin synthase: bioB (FZF21_03130).

[Lipoic acid biosynthesis, plants and bacteria, octanoyl-ACP => dihydrolipoyl-E2/H (module M00881, complete in this genome)]
1) Octanoyl-[acp] => [Lipoyl-carrier protein E2]-N6-octanoyl-L-lysine. Octanoyl-[acp] + Lipoyl-carrier protein E2 <=> [Lipoyl-carrier protein E2]-N6-octanoyl-L-lysine + Acyl-carrier protein (R12427, EC 2.3.1.181). Catalysed by lipoyl(octanoyl) transferase: lipB (FZF21_03735).
2) [Lipoyl-carrier protein E2]-N6-octanoyl-L-lysine => Enzyme N6-(dihydrolipoyl)lysine. [Lipoyl-carrier protein E2]-N6-octanoyl-L-lysine + [Fe-S] cluster scaffold protein carrying a [4Fe-4S]2+ cluster + 2 S-Adenosyl-L-methionine + 2 Reduced [2Fe-2S] ferredoxin + 8 H+ <=> Enzyme N6-(dihydrolipoyl)lysine + [Fe-S] cluster scaffold protein + 2 Hydrogen sulfide + 4 Fe2+ + 2 L-Methionine + 2 5'-Deoxyadenosine + 2 Oxidized [2Fe-2S] ferredoxin (R12423, EC 2.8.1.8). Catalysed by lipoyl synthase: lipA (FZF21_03745).
3) From the substrate of step 1: Octanoyl-[acp] => [Glycine cleavage system H]-N6-octanoyl-L-lysine. Octanoyl-[acp] + Glycine cleavage system H <=> [Glycine cleavage system H]-N6-octanoyl-L-lysine + Acyl-carrier protein (R12428, EC 2.3.1.181). Catalysed by lipoyl(octanoyl) transferase: lipB.
4) [Glycine cleavage system H]-N6-octanoyl-L-lysine => Dihydrolipoylprotein. [Glycine cleavage system H]-N6-octanoyl-L-lysine + [Fe-S] cluster scaffold protein carrying a [4Fe-4S]2+ cluster + 2 S-Adenosyl-L-methionine + 2 Reduced [2Fe-2S] ferredoxin + 8 H+ <=> Dihydrolipoylprotein + [Fe-S] cluster scaffold protein + 2 Hydrogen sulfide + 4 Fe2+ + 2 L-Methionine + 2 5'-Deoxyadenosine + 2 Oxidized [2Fe-2S] ferredoxin (R12424, EC 2.8.1.8). Catalysed by lipoyl synthase: lipA.

[Adenine ribonucleotide biosynthesis, IMP => ADP,ATP (module M00049, complete in this genome)]
1) IMP => N6-(1,2-Dicarboxyethyl)-AMP. Reaction R01135.
2) N6-(1,2-Dicarboxyethyl)-AMP => AMP. N6-(1,2-Dicarboxyethyl)-AMP <=> Fumarate + AMP (R01083, EC 4.3.2.2). Catalysed by adenylosuccinate lyase: purB (FZF21_01335).
3) AMP => ADP. Reaction R00127 or R00333.
4) ADP => ATP. ATP + NDP <=> ADP + Nucleoside triphosphate (R00331, EC 2.7.4.6). Catalysed by nucleoside-diphosphate kinase: ndk.

[Glutathione biosynthesis, glutamate => glutathione (module M00118, complete in this genome)]
1) L-Glutamate => gamma-L-Glutamyl-L-cysteine. ATP + L-Glutamate + L-Cysteine <=> ADP + Orthophosphate + gamma-L-Glutamyl-L-cysteine (R00894, EC 6.3.2.2). Catalysed by glutamate---cysteine ligase: gshA (FZF21_15305).
2) gamma-L-Glutamyl-L-cysteine => Glutathione. ATP + gamma-L-Glutamyl-L-cysteine + Glycine <=> ADP + Orthophosphate + Glutathione (R00497, EC 6.3.2.3). Catalysed by glutathione synthase: gshB (FZF21_14070).

[Siroheme biosynthesis, glutamyl-tRNA => siroheme (module M00846, partly present)]
1) L-Glutamyl-tRNA(Glu) => (S)-4-Amino-5-oxopentanoate. Reaction R04109 (hemA), as in step 2 of module M00121.
2) (S)-4-Amino-5-oxopentanoate => 5-Aminolevulinate. Reaction R02272.
3) 5-Aminolevulinate => Porphobilinogen. Reaction R00036 (hemB), as in step 4 of module M00121.
4) Porphobilinogen => Hydroxymethylbilane. Reaction R00084 (hemC), as in step 5 of module M00121.
5) Hydroxymethylbilane => Uroporphyrinogen III. Reaction R03165 (hemD), as in step 6 of module M00121.
6) Uroporphyrinogen III => Precorrin 2. 2 S-Adenosyl-L-methionine + Uroporphyrinogen III <=> 2 S-Adenosyl-L-homocysteine + Precorrin 2 (R03194, EC 2.1.1.107). Catalysed by uroporphyrin-III C-methyltransferase / precorrin-2 dehydrogenase / sirohydrochlorin ferrochelatase: cobA (FZF21_11995), cobA (FZF21_14950); uroporphyrin-III C-methyltransferase: hemX (FZF21_09095).
7) Precorrin 2 => Sirohydrochlorin. Precorrin 2 + NAD+ <=> Sirohydrochlorin + NADH + H+ (R03947, EC 1.3.1.76). Catalysed by uroporphyrin-III C-methyltransferase / precorrin-2 dehydrogenase / sirohydrochlorin ferrochelatase: cobA.
8) Sirohydrochlorin => Siroheme. Siroheme + 2 H+ <=> Fe2+ + Sirohydrochlorin (R02864, EC 4.99.1.4). Catalysed by uroporphyrin-III C-methyltransferase / precorrin-2 dehydrogenase / sirohydrochlorin ferrochelatase: cobA.

[Riboflavin biosynthesis, plants and bacteria, GTP => riboflavin/FMN/FAD (module M00125, partly present)]
1) GTP => 2,5-Diamino-6-(5-phospho-D-ribosylamino)pyrimidin-4(3H)-one. GTP + 4 H2O <=> Formate + 2,5-Diamino-6-(5-phospho-D-ribosylamino)pyrimidin-4(3H)-one + 2 Orthophosphate (R00425, EC 3.5.4.25). Catalysed by GTP cyclohydrolase II: ribA (FZF21_20430).
2) 2,5-Diamino-6-(5-phospho-D-ribosylamino)pyrimidin-4(3H)-one => 5-Amino-6-(5'-phosphoribosylamino)uracil. 2,5-Diamino-6-(5-phospho-D-ribosylamino)pyrimidin-4(3H)-one + H2O <=> 5-Amino-6-(5'-phosphoribosylamino)uracil + Ammonia (R03459, EC 3.5.4.26). Catalysed by diaminohydroxyphosphoribosylaminopyrimidine deaminase / 5-amino-6-(5-phosphoribosylamino)uracil reductase: ribD (FZF21_05310).
3) 5-Amino-6-(5'-phosphoribosylamino)uracil => 5-Amino-6-(5'-phospho-D-ribitylamino)uracil. 5-Amino-6-(5'-phospho-D-ribitylamino)uracil + NADP+ <=> 5-Amino-6-(5'-phosphoribosylamino)uracil + NADPH + H+ (R03458, EC 1.1.1.193). Catalysed by diaminohydroxyphosphoribosylaminopyrimidine deaminase / 5-amino-6-(5-phosphoribosylamino)uracil reductase: ribD.
4) 5-Amino-6-(5'-phospho-D-ribitylamino)uracil => 5-Amino-6-(1-D-ribitylamino)uracil. 5-Amino-6-(5'-phospho-D-ribitylamino)uracil + H2O <=> 5-Amino-6-(1-D-ribitylamino)uracil + Orthophosphate (R07280, EC 3.1.3.104). Catalysed by FMN hydrolase / 5-amino-6-(5-phospho-D-ribitylamino)uracil phosphatase: yigB (FZF21_09050).
5) New starting compound: D-Ribulose 5-phosphate => L-3,4-Dihydroxybutan-2-one 4-phosphate. D-Ribulose 5-phosphate <=> L-3,4-Dihydroxybutan-2-one 4-phosphate + Formate (R07281, EC 4.1.99.12). Catalysed by 3,4-dihydroxy 2-butanone 4-phosphate synthase: ribB (FZF21_13580).
6) 5-Amino-6-(1-D-ribitylamino)uracil + L-3,4-Dihydroxybutan-2-one 4-phosphate => 6,7-Dimethyl-8-(D-ribityl)lumazine. 5-Amino-6-(1-D-ribitylamino)uracil + L-3,4-Dihydroxybutan-2-one 4-phosphate <=> 6,7-Dimethyl-8-(D-ribityl)lumazine + 2 H2O + Orthophosphate (R04457, EC 2.5.1.78). Catalysed by 6,7-dimethyl-8-ribityllumazine synthase: ribE (FZF21_05305).
7) 6,7-Dimethyl-8-(D-ribityl)lumazine => Riboflavin. Reaction R00066.
8) Riboflavin => FMN. Reaction R00549.
9) FMN => FAD. Reaction R00161.

[De novo pyrimidine biosynthesis, glutamine (+ PRPP) => UMP (module M00051, partly present)]
1) L-Glutamine => Carbamoyl phosphate. 2 ATP + L-Glutamine + HCO3- + H2O <=> 2 ADP + Orthophosphate + L-Glutamate + Carbamoyl phosphate (R00575, EC 6.3.5.5). Catalysed by carbamoyl-phosphate synthase large subunit: carB (FZF21_06590); carbamoyl-phosphate synthase small subunit: carA (FZF21_06595).
2) Carbamoyl phosphate => N-Carbamoyl-L-aspartate. Carbamoyl phosphate + L-Aspartate <=> Orthophosphate + N-Carbamoyl-L-aspartate (R01397, EC 2.1.3.2). Catalysed by aspartate carbamoyltransferase catalytic subunit: pyrB (FZF21_07445); aspartate carbamoyltransferase regulatory subunit: pyrI (FZF21_07450).
3) N-Carbamoyl-L-aspartate => (S)-Dihydroorotate. Reaction R01993.
4) (S)-Dihydroorotate => Orotate. (S)-Dihydroorotate + Quinone <=> Orotate + Hydroquinone (R01868, EC 1.3.5.2). Catalysed by dihydroorotate dehydrogenase: pyrD (FZF21_02180).
5) Orotate + 5-Phospho-alpha-D-ribose 1-diphosphate => Orotidine 5'-phosphate. Orotidine 5'-phosphate + Diphosphate <=> Orotate + 5-Phospho-alpha-D-ribose 1-diphosphate (R01870, EC 2.4.2.10). Catalysed by orotate phosphoribosyltransferase: pyrE (FZF21_09380).
6) Orotidine 5'-phosphate => UMP. Orotidine 5'-phosphate <=> UMP + CO2 (R00965, EC 4.1.1.23). Catalysed by orotidine-5'-phosphate decarboxylase: pyrF (FZF21_20450).

[NAD biosynthesis, aspartate => quinolinate => NAD (module M00115, partly present)]
1) L-Aspartate => Iminoaspartate. Reaction R00481 or R07410 or R07407.
2) Iminoaspartate => Quinolinate. Quinolinate + 2 H2O + Orthophosphate <=> Iminoaspartate + Glycerone phosphate (R04292, EC 2.5.1.72). Catalysed by quinolinate synthase: nadA (FZF21_03260).
3) Quinolinate => Nicotinate D-ribonucleotide. Nicotinate D-ribonucleotide + Diphosphate + CO2 <=> Quinolinate + 5-Phospho-alpha-D-ribose 1-diphosphate (R03348, EC 2.4.2.19). Catalysed by nicotinate-nucleotide pyrophosphorylase (carboxylating): nadC (FZF21_06275).
4) Nicotinate D-ribonucleotide => Deamino-NAD+. ATP + Nicotinate D-ribonucleotide <=> Diphosphate + Deamino-NAD+ (R03005, EC 2.7.7.18). Catalysed by nicotinate-nucleotide adenylyltransferase: nadD (FZF21_03690).
5) Deamino-NAD+ => NAD+. ATP + Deamino-NAD+ + Ammonia <=> AMP + Diphosphate + NAD+ (R00189, EC 6.3.1.5). Catalysed by NAD+ synthase: nadE (FZF21_01055).

[Pantothenate biosynthesis, valine/L-aspartate => pantothenate (module M00119, partly present)]
1) L-Valine <=> 3-Methyl-2-oxobutanoic acid. L-Valine + 2-Oxoglutarate <=> 3-Methyl-2-oxobutanoic acid + L-Glutamate (R01214, EC 2.6.1.42). Catalysed by branched-chain amino acid aminotransferase: ilvE (FZF21_10915).
2) 3-Methyl-2-oxobutanoic acid => 2-Dehydropantoate. 5,10-Methylenetetrahydrofolate + 3-Methyl-2-oxobutanoic acid + H2O <=> Tetrahydrofolate + 2-Dehydropantoate (R01226, EC 2.1.2.11). Catalysed by 3-methyl-2-oxobutanoate hydroxymethyltransferase: panB (FZF21_06105).
3) 2-Dehydropantoate => (R)-Pantoate. Reaction R02472.
4) New starting compound: L-Aspartate => beta-Alanine. L-Aspartate <=> beta-Alanine + CO2 (R00489, EC 4.1.1.11). Catalysed by aspartate 1-decarboxylase: panD (FZF21_06115).
5) (R)-Pantoate + beta-Alanine => Pantothenate. ATP + (R)-Pantoate + beta-Alanine <=> AMP + Diphosphate + Pantothenate (R02473, EC 6.3.2.1). Catalysed by pantoate--beta-alanine ligase: panC (FZF21_06110).

[Molybdenum cofactor biosynthesis, GTP => molybdenum cofactor (module M00880, partly present)]
1) GTP => (8S)-3',8-Cyclo-7,8-dihydroguanosine 5'-triphosphate. GTP + S-Adenosyl-L-methionine + Reduced acceptor <=> (8S)-3',8-Cyclo-7,8-dihydroguanosine 5'-triphosphate + 5'-Deoxyadenosine + L-Methionine + Acceptor (R09394, EC 4.1.99.22). Catalysed by GTP 3',8-cyclase: moaA (FZF21_03095).
2) (8S)-3',8-Cyclo-7,8-dihydroguanosine 5'-triphosphate => Precursor Z. (8S)-3',8-Cyclo-7,8-dihydroguanosine 5'-triphosphate + H2O <=> Precursor Z + Diphosphate (R11372, EC 4.6.1.17). Catalysed by cyclic pyranopterin monophosphate synthase: moaC (FZF21_03085).
3) Precursor Z => Molybdopterin. Precursor Z + 2 Thiocarboxy-[sulfur-carrier protein] <=> Molybdopterin + 2 Sulfur-carrier protein (R09395, EC 2.8.1.12). Catalysed by molybdopterin synthase catalytic subunit: moaE (FZF21_03075).
4) Molybdopterin => Adenylated molybdopterin. ATP + Molybdopterin <=> Diphosphate + Adenylated molybdopterin (R09726, EC 2.7.7.75). Catalysed by molybdopterin adenylyltransferase: moaB (FZF21_03090); molybdopterin adenylyltransferase: mog (FZF21_06715).
5) Adenylated molybdopterin => Molybdoenzyme molybdenum cofactor. Reaction R09735.

[Further reactions]
- Cob(II)yrinate a,c diamide => Adenosyl cobyrinate a,c diamide. 2 ATP + 2 Cob(II)yrinate a,c diamide + [Reduced NADPH---hemoprotein reductase] <=> 2 Triphosphate + 2 Adenosyl cobyrinate a,c diamide + [Oxidized NADPH---hemoprotein reductase] (R12184, EC 2.5.1.17). Catalysed by cob(I)alamin adenosyltransferase: cobO (FZF21_20390).
- Coproporphyrin III => Fe-coproporphyrin III. Fe-coproporphyrin III + 2 H+ <=> Coproporphyrin III + Fe2+ (R11329, EC 4.99.1.9). Catalysed by protoporphyrin/coproporphyrin ferrochelatase: hemH.
- 7,8-Dihydroneopterin => 6-(Hydroxymethyl)-7,8-dihydropterin. 7,8-Dihydroneopterin <=> Glycolaldehyde + 6-(Hydroxymethyl)-7,8-dihydropterin (R03504, EC 4.1.2.25). Catalysed by 7,8-dihydroneopterin aldolase/epimerase/oxygenase: folB (FZF21_13540).
- 6-(Hydroxymethyl)-7,8-dihydropterin => Dihydropteroate. 6-(Hydroxymethyl)-7,8-dihydropterin + 4-Aminobenzoate <=> Dihydropteroate + H2O (R03066, EC 2.5.1.15). Catalysed by dihydropteroate synthase: folP (FZF21_12945).
- 6-Hydroxymethyl-7,8-dihydropterin diphosphate => Dihydropteroate. 6-Hydroxymethyl-7,8-dihydropterin diphosphate + 4-Aminobenzoate <=> Diphosphate + Dihydropteroate (R03067, EC 2.5.1.15). Catalysed by dihydropteroate synthase: folP.
- Dihydrofolate <=> Tetrahydrofolate. Tetrahydrofolate + NAD+ <=> Dihydrofolate + NADH + H+ (R00936, EC 1.5.1.3). Catalysed by dihydrofolate reductase: folA (FZF21_06565).
- Dihydrofolate <=> Tetrahydrofolate. Tetrahydrofolate + NADP+ <=> Dihydrofolate + NADPH + H+ (R00939, EC 1.5.1.3). Catalysed by dihydrofolate reductase: folA.
- D-Glucose 1-phosphate => UDP-glucose. UTP + D-Glucose 1-phosphate <=> Diphosphate + UDP-glucose (R00289, EC 2.7.7.9). Catalysed by UTP--glucose-1-phosphate uridylyltransferase: galF (FZF21_18420), galU (FZF21_20145).
- UDP-glucose => UDP-glucuronate. UDP-glucose + H2O + 2 NAD+ <=> UDP-glucuronate + 2 NADH + 2 H+ (R00286, EC 1.1.1.22). Catalysed by UDPglucose 6-dehydrogenase: ugd (FZF21_18495).
- Pantetheine 4'-phosphate => Dephospho-CoA. ATP + Pantetheine 4'-phosphate <=> Diphosphate + Dephospho-CoA (R03035, EC 2.7.7.3). Catalysed by pantetheine-phosphate adenylyltransferase: coaD (FZF21_09340).
- Pantothenate => D-4'-Phosphopantothenate. ATP + Pantothenate <=> ADP + D-4'-Phosphopantothenate (R03018, EC 2.7.1.33). Catalysed by type I pantothenate kinase: coaA (FZF21_08805).
- 8-Amino-7-(carboxyamino)nonanoate => Dethiobiotin. 8-Amino-7-(carboxyamino)nonanoate + ATP <=> Dethiobiotin + ADP + Orthophosphate (R12934, EC 6.3.3.3). Catalysed by dethiobiotin synthetase: bioD.
- 5,10-Methylenetetrahydrofolate <=> 5,10-Methenyltetrahydrofolate. 5,10-Methylenetetrahydrofolate + NADP+ <=> 5,10-Methenyltetrahydrofolate + NADPH (R01220, EC 1.5.1.5). Catalysed by methylenetetrahydrofolate dehydrogenase (NADP+) / methenyltetrahydrofolate cyclohydrolase: folD (FZF21_04735).
- 5,10-Methenyltetrahydrofolate <=> 10-Formyltetrahydrofolate. 5,10-Methenyltetrahydrofolate + H2O <=> 10-Formyltetrahydrofolate + H+ (R01655, EC 3.5.4.9). Catalysed by methylenetetrahydrofolate dehydrogenase (NADP+) / methenyltetrahydrofolate cyclohydrolase: folD.
- Chorismate => 4-Amino-4-deoxychorismate. Chorismate + L-Glutamine <=> 4-Amino-4-deoxychorismate + L-Glutamate (R01716, EC 2.6.1.85). Catalysed by para-aminobenzoate synthetase component II: pabA (FZF21_12030); para-aminobenzoate synthetase component I: pabB (FZF21_19600).
- 4-Amino-4-deoxychorismate => 4-Aminobenzoate. 4-Amino-4-deoxychorismate <=> 4-Aminobenzoate + Pyruvate (R05553, EC 4.1.3.38). Catalysed by 4-amino-4-deoxychorismate lyase: pabC (FZF21_01520).
- Phylloquinone => Phylloquinol. Phylloquinone + NADH + H+ <=> Phylloquinol + NAD+ (R03816, EC 1.6.5.2). Catalysed by NAD(P)H dehydrogenase (quinone): wrbA (FZF21_01970).
- Heme => Heme O. Heme + H2O + trans,trans-Farnesyl diphosphate <=> Heme O + Diphosphate (R07411, EC 2.5.1.141). Catalysed by heme o synthase: cyoE (FZF21_05180).
- GTP => 7,8-Dihydroneopterin 3'-triphosphate. GTP + H2O <=> 7,8-Dihydroneopterin 3'-triphosphate + Formate (R00424, EC 3.5.4.16). Catalysed by GTP cyclohydrolase IA: folE (FZF21_17930).
- 7,8-Dihydroneopterin 3'-triphosphate => 6-Pyruvoyltetrahydropterin. 7,8-Dihydroneopterin 3'-triphosphate <=> 6-Pyruvoyltetrahydropterin + Triphosphate (R04286, EC 4.2.3.12). Catalysed by 6-pyruvoyltetrahydropterin/6-carboxytetrahydropterin synthase: queD (FZF21_14925).
- 4-Methyl-5-(2-phosphooxyethyl)thiazole + 4-Amino-5-hydroxymethyl-2-methylpyrimidine diphosphate => Thiamin monophosphate. 4-Amino-5-hydroxymethyl-2-methylpyrimidine diphosphate + 4-Methyl-5-(2-phosphooxyethyl)thiazole <=> Diphosphate + Thiamin monophosphate (R03223, EC 2.5.1.3). Catalysed by thiamine-phosphate pyrophosphorylase: thiE.
- Menaquinone => Menaquinol. Menaquinone + H+ + NADH <=> Menaquinol + NAD+ (R02964, EC 1.6.5.2). Catalysed by NAD(P)H dehydrogenase (quinone): wrbA.
- NAD+ => NADP+. ATP + NAD+ <=> ADP + NADP+ (R00104, EC 2.7.1.23). Catalysed by NAD+ kinase: nadK (FZF21_15945).
- Dihydrofolate <=> Folate. Dihydrofolate + NAD+ <=> Folate + NADH + H+ (R02235, EC 1.5.1.3). Catalysed by dihydrofolate reductase: folA.
- Folate => Tetrahydrofolate. Tetrahydrofolate + 2 NAD+ <=> Folate + 2 NADH + 2 H+ (R00937, EC 1.5.1.3). Catalysed by dihydrofolate reductase: folA.
- Folate => Tetrahydrofolate. Tetrahydrofolate + 2 NADP+ <=> Folate + 2 NADPH + 2 H+ (R00940, EC 1.5.1.3). Catalysed by dihydrofolate reductase: folA.
- Dihydrofolate <=> Folate. Dihydrofolate + NADP+ <=> Folate + NADPH + H+ (R02236, EC 1.5.1.3). Catalysed by dihydrofolate reductase: folA.
- 5-(2-Hydroxyethyl)-4-methylthiazole => 4-Methyl-5-(2-phosphooxyethyl)thiazole. ATP + 5-(2-Hydroxyethyl)-4-methylthiazole <=> ADP + 4-Methyl-5-(2-phosphooxyethyl)thiazole (R04448, EC 2.7.1.50). Catalysed by hydroxyethylthiazole kinase: thiM (FZF21_18135).
- Enzyme N6-(dihydrolipoyl)lysine <=> Enzyme N6-(lipoyl)lysine. Enzyme N6-(dihydrolipoyl)lysine + NAD+ <=> Enzyme N6-(lipoyl)lysine + NADH + H+ (R07618, EC 1.8.1.4). Catalysed by dihydrolipoyl dehydrogenase: lpdA (FZF21_06230).
- Pyridoxal <=> Pyridoxal phosphate. ATP + Pyridoxal <=> ADP + Pyridoxal phosphate (R00174, EC 2.7.1.35). Catalysed by pyridoxine kinase: pdxY (FZF21_00425), pdxK (FZF21_17040).
- L-Methionine => S-Adenosyl-L-methionine. Orthophosphate + Diphosphate + S-Adenosyl-L-methionine <=> ATP + L-Methionine + H2O (R00177, EC 2.5.1.6). Catalysed by S-adenosylmethionine synthetase: metK (FZF21_14095).
- Nicotinamide => Nicotinate. Nicotinamide + H2O <=> Nicotinate + Ammonia (R01268, EC 3.5.1.19). Catalysed by nicotinamidase/pyrazinamidase: pncA (FZF21_01180).
- Nicotinate => Nicotinate D-ribonucleotide. Nicotinate D-ribonucleotide + Diphosphate + ADP + Orthophosphate <=> Nicotinate + 5-Phospho-alpha-D-ribose 1-diphosphate + ATP + H2O + H+ (R01724, EC 6.3.4.21). Catalysed by nicotinate phosphoribosyltransferase: pncB (FZF21_02215).
- Cob(I)alamin => Cobamide coenzyme. ATP + Cob(I)alamin <=> Triphosphate + Cobamide coenzyme (R01492, EC 2.5.1.17). Catalysed by cob(I)alamin adenosyltransferase: cobO.
- Pyridoxine <=> Pyridoxine phosphate. ATP + Pyridoxine <=> ADP + Pyridoxine phosphate (R01909, EC 2.7.1.35). Catalysed by pyridoxine kinase: pdxY, pdxK.
- L-Cysteine => [Enzyme]-S-sulfanylcysteine. [Enzyme]-cysteine + L-Cysteine <=> [Enzyme]-S-sulfanylcysteine + L-Alanine (R07460, EC 2.8.1.7). Catalysed by cysteine desulfurase: iscS (FZF21_16550).
- 7,8-Dihydrobiopterin => Tetrahydrobiopterin. Tetrahydrobiopterin + NADP+ <=> 7,8-Dihydrobiopterin + NADPH + H+ (R11765, EC 1.5.1.3). Catalysed by dihydrofolate reductase: folA.

[Other genes on the map]
- folK (FZF21_06100): 2-amino-4-hydroxy-6-hydroxymethyldihydropteridine diphosphokinase [K00950; EC 2.7.6.3]

[Modules complete in this genome]
- Thiamine biosynthesis, prokaryotes, AIR (+ DXP/tyrosine) => TMP/TPP (M00127)
- Adenine ribonucleotide biosynthesis, IMP => ADP,ATP (M00049)
- Pyrimidine ribonucleotide biosynthesis, UMP => UDP/UTP,CDP/CTP (M00052)
- Menaquinone biosynthesis, chorismate (+ polyprenyl-PP) => menaquinol (M00116)
- Ubiquinone biosynthesis, prokaryotes, chorismate (+ polyprenyl-PP) => ubiquinol (M00117)
- Glutathione biosynthesis, glutamate => glutathione (M00118)
- Coenzyme A biosynthesis, pantothenate => CoA (M00120)
- Heme biosynthesis, plants and bacteria, glutamate => heme (M00121)
- Biotin biosynthesis, pimeloyl-ACP/CoA => biotin (M00123)
- Pyridoxal phosphate biosynthesis, erythrose-4P => pyridoxal-P (M00124)
- Pimeloyl-ACP biosynthesis, BioC-BioH pathway, malonyl-ACP => pimeloyl-ACP (M00572)
- Lipoic acid biosynthesis, plants and bacteria, octanoyl-ACP => dihydrolipoyl-E2/H (M00881)
